Path2Models BMID000000140987: Terpenoid backbone biosynthesis
Organism: Staphylococcus aureus subsp. aureus VC40
15 reactions and 14 genes.
The model assigns no subsystems; reactions are grouped by the KEGG pathway of their KEGG reaction, so a group may be only a fragment of its pathway. Arrows are two-way because the pipeline did not curate directions.

reaction | equation | compartment | EC | gene rule | PMID
acetyl-CoA:acetoacetyl-CoA C-acetyltransferase (thioester-hydrolysing, carboxymethyl-forming) | H(+) + CoA + (3S)-3-hydroxy-3-methylglutaryl-CoA(5-) ⇌ acetoacetyl-CoA(4-) + H2O + acetyl-CoA(4-) | intracellular | 2.3.3.10, 4.1.3.5 | SAVC_11610 | -
Acetyl-CoA:acetyl-CoA C-acetyltransferase | CoA + acetoacetyl-CoA(4-) ⇌ 2 acetyl-CoA(4-) | intracellular | 2.3.1.16, 2.3.1.9 | SAVC_01520 or SAVC_02465 | -
ATP:4-(Cytidine 5'-diphospho)-2-C-methyl-D-erythritol 2-phosphotransferase | H(+) + 4-CDP-2-C-methyl-D-erythritol 2-phosphate + ADP ⇌ 4-CDP-2-C-methyl-D-erythritol(2-) + ATP | intracellular | 2.7.1.148 | SAVC_02060 | -
CTP: 2-C-Methyl-D-erythritol 4-phosphate cytidylyltransferase | H(+) + diphosphate(3-) + 4-CDP-2-C-methyl-D-erythritol(2-) ⇌ H(+) + 2-C-methyl-D-erythritol 4-phosphate(2-) + CTP(3-) | intracellular | 2.7.7.60 | SAVC_00995 or SAVC_01015 | -
(R)-Mevalonate:NAD+ oxidoreductase (CoA-acetylating) | 2 H(+) + 2 NADH(2-) + (3S)-3-hydroxy-3-methylglutaryl-CoA(5-) ⇌ CoA + (R)-mevalonate + 2 NAD(+) | intracellular | 1.1.1.88 | SAVC_11605 | -
ATP:(R)-mevalonate 5-phosphotransferase | H(+) + (R)-5-phosphonatomevalonate(3-) + ADP ⇌ ATP + (R)-mevalonate | intracellular | 2.7.1.36 | SAVC_02535 | -
(R)-Mevalonate:NADP+ oxidoreductase (CoA acylating) | 2 H(+) + (3S)-3-hydroxy-3-methylglutaryl-CoA(5-) + 2 NADPH ⇌ CoA + (R)-mevalonate + 2 NADP(+) | intracellular | 1.1.1.34 | SAVC_11605 | -
Isopentenyl-diphosphate delta3-delta2-isomerase | Dimethylallyl diphosphate ⇌ Isopentenyl diphosphate | intracellular | 5.3.3.2 | SAVC_10590 | -
ATP:(R)-5-diphosphomevalonate carboxy-lyase (adding ATP; isopentenyl-diphosphate-forming) | H(+) + CO(2) + ADP + Isopentenyl diphosphate + phosphate ⇌ ATP + (R)-Mevalonate-5-diphosphate | intracellular | 4.1.1.33 | SAVC_02540 | -
ATP:(R)-5-phosphomevalonate phosphotransferase | (R)-Mevalonate-5-diphosphate + ADP ⇌ H(+) + ATP + (R)-5-phosphonatomevalonate(3-) | intracellular | 2.7.4.2 | SAVC_02545 | -
GPPSYN-RXN | Dimethylallyl diphosphate + Isopentenyl diphosphate ⇌ Geranyl diphosphate + diphosphate(3-) | intracellular | 2.5.1.1, 2.5.1.10, 2.5.1.29 | SAVC_06855 | -
Geranyl-diphosphate:isopentenyl-diphosphate geranyltrans-transferase | Geranyl diphosphate + Isopentenyl diphosphate ⇌ diphosphate(3-) + Farnesyl diphosphate | intracellular | 2.5.1.1, 2.5.1.10, 2.5.1.29 | SAVC_06855 | -
(2E,6E)-farnesyl-diphosphate:isopentenyl-diphosphate cistransferase (adding 8 isopentenyl units) | Farnesyl diphosphate + 8 Isopentenyl diphosphate ⇌ 8 diphosphate(3-) + Undecaprenyl diphosphate | intracellular | 2.5.1.31 | SAVC_05465 | -
trans,trans-Farnesyl-diphosphate:isopentenyl-diphosphate farnesyltranstransferase | Farnesyl diphosphate + Isopentenyl diphosphate ⇌ diphosphate(3-) + Geranylgeranyl diphosphate | intracellular | 2.5.1.29 | SAVC_06855 | -
(2E,6E)-farnesyl-diphosphate:isopentenyl-diphosphate farnesyltranstransferase (adding 4 isopentenyl units) | Farnesyl diphosphate + 4 Isopentenyl diphosphate ⇌ 4 diphosphate(3-) + all-trans-Heptaprenyl diphosphate | intracellular | 2.5.1.30 | SAVC_06600 | -

Genes: SAVC_01520, SAVC_02465, SAVC_11610, SAVC_00995, SAVC_01015, SAVC_02060, SAVC_02535, SAVC_11605, SAVC_10590, SAVC_02540, SAVC_02545, SAVC_06855, SAVC_05465, SAVC_06600